Fructose and mannose metabolism in Sulfuricella denitrificans skB26
Subsystem of KBase model GCF_000297055.2, a genome-scale metabolic model of Sulfuricella denitrificans skB26. It holds 5 reactions and 6 genes.
The model file names no subsystems; reactions are grouped by the subsystem or pathway that their identifiers have in BiGG, VMH, KEGG or MetaCyc, so a group may be only a fragment of its pathway.

1. D-Fructose 1-phosphate D-glyceraldehyde-3-phosphate-lyase (rxn01870_c0), EC 4.1.2.13
   D-fructose-1-phosphate ⇌ Glycerone-phosphate + D-Glyceraldehyde  (cytosol)
   Genes: SCD_RS14085 and SCD_RS10080
   KEGG R02568

2. GDP-L-fucose:NADP+ 4-oxidoreductase (3,5-epimerizing) (rxn03962_c0), EC 1.1.1.271
   NADP + GDP-L-fucose ⇌ NADPH + H+ + GDP-4-dehydro-D-rhamnose  (cytosol)
   Genes: SCD_RS06700
   KEGG R05692

3. D-Mannose 6-phosphate 1,6-phosphomutase (rxn01329_c0), EC 5.4.2.8
   D-mannose-6-phosphate ⇌ D-Mannose1-phosphate  (cytosol)
   Genes: SCD_RS09725
   KEGG R01818

4. GDP:D-mannose-1-phosphate guanylyltransferase (rxn00640_c0), EC 2.7.7.22
   GDP + D-Mannose1-phosphate ⇌ Phosphate + GDP-mannose  (cytosol)
   Genes: SCD_RS06710
   KEGG R00883

5. GDP-mannose 4,6-hydro-lyase (GDP-4-dehydro-6-deoxy-D-mannose-forming) (rxn00642_c0), EC 4.2.1.47
   GDP-mannose → H2O + GDP-4-dehydro-D-rhamnose  (cytosol)
   Genes: SCD_RS06695
   KEGG R00888

Genes: SCD_RS06695, SCD_RS14085, SCD_RS10080, SCD_RS06710, SCD_RS06700, SCD_RS09725